Alanine and aspartate metabolism in Haemophilus parahaemolyticus G321
Subsystem of AGORA2 Haemophilus parahaemolyticus G321, a genome-scale metabolic model of Haemophilus parahaemolyticus G321, version 2.01. It holds 7 reactions and 7 genes.
Reactions are grouped by the subsystem they have in other AGORA2 strains.

1. Alanine Racemase, EC 5.1.1.1
   L-alanine <-> D-alanine  (cytoplasm)
   Genes: BN1185_RS08750

2. D-alanine--D-alanine ligase (EC 6.3.2.4)
   2 D-alanine + ATP -> ADP + D-Alanyl-D-alanine + H+ + phosphate  (cytoplasm)

3. Argininosuccinate Synthase, EC 6.3.4.5
   L-aspartate + ATP + L-citrulline -> AMP + N(omega)-(L-Arginino)succinate + H+ + Diphosphate  (cytoplasm)
   Genes: BN1185_RS06175

4. Argininosuccinate Lyase, EC 4.3.2.1
   N(omega)-(L-Arginino)succinate <-> L-arginine + Fumarate  (cytoplasm)
   Genes: BN1185_RS08820

5. asparagine synthetase, EC 6.3.1.1
   L-aspartate + ATP + Ammonium -> AMP + L-asparagine + H+ + Diphosphate  (cytoplasm)
   Genes: BN1185_RS09425

6. L-aspartase, EC 4.3.1.1
   L-aspartate -> Fumarate + Ammonium  (cytoplasm)
   Genes: BN1185_RS01605

7. Aspartate Transaminase, EC 2.6.1.1
   2-Oxoglutarate + L-aspartate <-> L-glutamate + Oxaloacetate  (cytoplasm)
   Genes: BN1185_RS00705 or BN1185_RS04275

Genes: BN1185_RS08750, BN1185_RS08820, BN1185_RS06175, BN1185_RS09425, BN1185_RS01605, BN1185_RS00705, BN1185_RS04275